Pathway: Folate biosynthesis - Shewanella baltica OS678
KEGG pathway sbt00790
Organism: Shewanella baltica OS678 (Prokaryotes > Bacteria > other Gammaproteobacteria > Shewanella)
Derived from the reference map by orthology, which does not show that the pathway is active here.
Class: Metabolism > Metabolism of cofactors and vitamins

Tetrahydrofolate biosynthesis, GTP => THF (module M00126, complete in this genome)
1. GTP => Formamidopyrimidine nucleoside triphosphate. GTP + H2O <=> Formamidopyrimidine nucleoside triphosphate (R00428, EC 3.5.4.16). Catalysed by GTP cyclohydrolase IA: Sbal678_0391.
2. Formamidopyrimidine nucleoside triphosphate => 2,5-Diaminopyrimidine nucleoside triphosphate. Formamidopyrimidine nucleoside triphosphate + H2O <=> 2,5-Diaminopyrimidine nucleoside triphosphate + Formate (R05046, EC 3.5.4.16). Catalysed by GTP cyclohydrolase IA: Sbal678_0391.
3. 2,5-Diaminopyrimidine nucleoside triphosphate <=> 2,5-Diamino-6-(5'-triphosphoryl-3',4'-trihydroxy-2'-oxopentyl)-amino-4-oxopyrimidine (R05048, EC 3.5.4.16). Catalysed by GTP cyclohydrolase IA: Sbal678_0391.
4. 2,5-Diamino-6-(5'-triphosphoryl-3',4'-trihydroxy-2'-oxopentyl)-amino-4-oxopyrimidine => 7,8-Dihydroneopterin 3'-triphosphate. 7,8-Dihydroneopterin 3'-triphosphate + H2O <=> 2,5-Diamino-6-(5'-triphosphoryl-3',4'-trihydroxy-2'-oxopentyl)-amino-4-oxopyrimidine (R04639, EC 3.5.4.16). Catalysed by GTP cyclohydrolase IA: Sbal678_0391.
5. 7,8-Dihydroneopterin 3'-triphosphate => Dihydroneopterin phosphate. Reaction R04638. No gene is listed for this step.
6. Dihydroneopterin phosphate => 7,8-Dihydroneopterin. Reaction R04621. No gene is listed for this step.
- Alternative to steps 5-6: 7,8-Dihydroneopterin 3'-triphosphate => 7,8-Dihydroneopterin. 7,8-Dihydroneopterin 3'-triphosphate + 3 H2O <=> 7,8-Dihydroneopterin + 3 Orthophosphate (R04620, EC 3.1.3.1). Catalysed by alkaline phosphatase: Sbal678_0711, Sbal678_0712, Sbal678_0864; alkaline phosphatase D: Sbal678_3807.
7. 7,8-Dihydroneopterin => 6-(Hydroxymethyl)-7,8-dihydropterin. 7,8-Dihydroneopterin <=> Glycolaldehyde + 6-(Hydroxymethyl)-7,8-dihydropterin (R03504, EC 4.1.2.25). Catalysed by 7,8-dihydroneopterin aldolase/epimerase/oxygenase: Sbal678_1257.
8. 6-(Hydroxymethyl)-7,8-dihydropterin => 6-Hydroxymethyl-7,8-dihydropterin diphosphate. ATP + 6-(Hydroxymethyl)-7,8-dihydropterin <=> AMP + 6-Hydroxymethyl-7,8-dihydropterin diphosphate (R03503, EC 2.7.6.3). Catalysed by 2-amino-4-hydroxy-6-hydroxymethyldihydropteridine diphosphokinase: Sbal678_0903, Sbal678_1258.
9. From the product of step 7: 6-(Hydroxymethyl)-7,8-dihydropterin => Dihydropteroate. 6-(Hydroxymethyl)-7,8-dihydropterin + 4-Aminobenzoate <=> Dihydropteroate + H2O (R03066, EC 2.5.1.15). Catalysed by dihydropteroate synthase: Sbal678_3438.
10. From the product of step 8: 6-Hydroxymethyl-7,8-dihydropterin diphosphate => Dihydropteroate. 6-Hydroxymethyl-7,8-dihydropterin diphosphate + 4-Aminobenzoate <=> Diphosphate + Dihydropteroate (R03067, EC 2.5.1.15). Catalysed by dihydropteroate synthase: Sbal678_3438.
11. Dihydropteroate => Dihydrofolate. ATP + Dihydropteroate + L-Glutamate <=> ADP + Orthophosphate + Dihydrofolate (R02237, EC 6.3.2.12, 6.3.2.17). Catalysed by dihydrofolate synthase / folylpolyglutamate synthase: Sbal678_2844.
12. Dihydrofolate <=> Tetrahydrofolate. Tetrahydrofolate + NAD+ <=> Dihydrofolate + NADH + H+ (R00936, EC 1.5.1.3). Catalysed by dihydrofolate reductase: Sbal678_1101; dihydromonapterin reductase / dihydrofolate reductase: Sbal678_3837. Alternatively: Tetrahydrofolate + NADP+ <=> Dihydrofolate + NADPH + H+ (R00939, EC 1.5.1.3). Catalysed by dihydrofolate reductase: Sbal678_1101; dihydromonapterin reductase / dihydrofolate reductase: Sbal678_3837.

Molybdenum cofactor biosynthesis, GTP => molybdenum cofactor (module M00880, complete in this genome)
1. GTP => (8S)-3',8-Cyclo-7,8-dihydroguanosine 5'-triphosphate. GTP + S-Adenosyl-L-methionine + Reduced acceptor <=> (8S)-3',8-Cyclo-7,8-dihydroguanosine 5'-triphosphate + 5'-Deoxyadenosine + L-Methionine + Acceptor (R09394, EC 4.1.99.22). Catalysed by GTP 3',8-cyclase: Sbal678_4491, Sbal678_0292.
2. (8S)-3',8-Cyclo-7,8-dihydroguanosine 5'-triphosphate => Precursor Z. (8S)-3',8-Cyclo-7,8-dihydroguanosine 5'-triphosphate + H2O <=> Precursor Z + Diphosphate (R11372, EC 4.6.1.17). Catalysed by cyclic pyranopterin monophosphate synthase: Sbal678_0293.
3. Precursor Z => Molybdopterin. Precursor Z + 2 Thiocarboxy-[sulfur-carrier protein] <=> Molybdopterin + 2 Sulfur-carrier protein (R09395, EC 2.8.1.12). Catalysed by molybdopterin synthase catalytic subunit: Sbal678_0295.
4. Molybdopterin => Adenylated molybdopterin. ATP + Molybdopterin <=> Diphosphate + Adenylated molybdopterin (R09726, EC 2.7.7.75). Catalysed by molybdopterin adenylyltransferase: Sbal678_0074.
5. Adenylated molybdopterin => Molybdoenzyme molybdenum cofactor. Adenylated molybdopterin + Molybdate <=> Molybdoenzyme molybdenum cofactor + AMP + H2O (R09735, EC 2.10.1.1). Catalysed by molybdopterin molybdotransferase: Sbal678_4490, Sbal678_0139.

PreQ1 biosynthesis, GTP => 7-Aminomethyl-7-deazaguanine (module M00988, partly present)
1. GTP => Formamidopyrimidine nucleoside triphosphate. Reaction R00428 (Sbal678_0391), as in step 1 of module M00126.
2. Formamidopyrimidine nucleoside triphosphate => 2,5-Diaminopyrimidine nucleoside triphosphate. Reaction R05046 (Sbal678_0391), as in step 2 of module M00126.
3. 2,5-Diaminopyrimidine nucleoside triphosphate => 2,5-Diamino-6-(5'-triphosphoryl-3',4'-trihydroxy-2'-oxopentyl)-amino-4-oxopyrimidine. Reaction R05048 (Sbal678_0391), as in step 3 of module M00126.
4. 2,5-Diamino-6-(5'-triphosphoryl-3',4'-trihydroxy-2'-oxopentyl)-amino-4-oxopyrimidine => 7,8-Dihydroneopterin 3'-triphosphate. Reaction R04639 (Sbal678_0391), as in step 4 of module M00126.
5. 7,8-Dihydroneopterin 3'-triphosphate => 6-Carboxy-5,6,7,8-tetrahydropterin. Reaction R09959. No gene is listed for this step.
6. 6-Carboxy-5,6,7,8-tetrahydropterin => 7-Carboxy-7-carbaguanine. 6-Carboxy-5,6,7,8-tetrahydropterin <=> 7-Carboxy-7-carbaguanine + Ammonia (R10002, EC 4.3.99.3). Catalysed by 7-carboxy-7-deazaguanine synthase: Sbal678_2165.
7. 7-Carboxy-7-carbaguanine => 7-Cyano-7-carbaguanine. 2 ATP + Ammonia + 7-Carboxy-7-carbaguanine <=> 2 AMP + 2 Diphosphate + 7-Cyano-7-carbaguanine (R09978, EC 6.3.4.20). Catalysed by 7-cyano-7-deazaguanine synthase: Sbal678_2164.
8. 7-Cyano-7-carbaguanine => 7-Aminomethyl-7-carbaguanine. 7-Aminomethyl-7-carbaguanine + 2 NADP+ <=> 7-Cyano-7-carbaguanine + 2 NADPH + 2 H+ (R07605, EC 1.7.1.13). Catalysed by 7-cyano-7-deazaguanine reductase: Sbal678_1496.

Further reactions
- GTP => 2,5-Diamino-6-(5-phospho-D-ribosylamino)pyrimidin-4(3H)-one. GTP + 4 H2O <=> Formate + 2,5-Diamino-6-(5-phospho-D-ribosylamino)pyrimidin-4(3H)-one + 2 Orthophosphate (R00425, EC 3.5.4.25). Catalysed by GTP cyclohydrolase II: Sbal678_1728; 3,4-dihydroxy 2-butanone 4-phosphate synthase / GTP cyclohydrolase II: Sbal678_3308.
- 7,8-Dihydroneopterin 3'-triphosphate <=> 7,8-Dihydromonapterin 3'-triphosphate (R11082, EC 5.1.99.7). Catalysed by D-erythro-7,8-dihydroneopterin triphosphate epimerase: Sbal678_2784.
- 7,8-Dihydroneopterin => 7,8-Dihydroxanthopterin. 7,8-Dihydroneopterin + Oxygen <=> 7,8-Dihydroxanthopterin + Formate + Glycolaldehyde (R11037, EC 1.13.11.81). Catalysed by 7,8-dihydroneopterin aldolase/epimerase/oxygenase: Sbal678_1257.
- 7,8-Dihydroneopterin <=> 7,8-Dihydromonapterin (R11073, EC 5.1.99.8). Catalysed by 7,8-dihydroneopterin aldolase/epimerase/oxygenase: Sbal678_1257.
- 7,8-Dihydromonapterin => 5,6,7,8-Tetrahydromonapterin. 5,6,7,8-Tetrahydromonapterin + NADP+ <=> 7,8-Dihydromonapterin + NADPH + H+ (R11019, EC 1.5.1.50). Catalysed by dihydromonapterin reductase / dihydrofolate reductase: Sbal678_3837.
- Dihydrofolate <=> Folate. Dihydrofolate + NAD+ <=> Folate + NADH + H+ (R02235, EC 1.5.1.3). Catalysed by dihydrofolate reductase: Sbal678_1101.
- Folate => Tetrahydrofolate. Tetrahydrofolate + 2 NAD+ <=> Folate + 2 NADH + 2 H+ (R00937, EC 1.5.1.3). Catalysed by dihydrofolate reductase: Sbal678_1101.
- Tetrahydrofolate <=> THF-L-glutamate. ATP + Tetrahydrofolate + L-Glutamate <=> ADP + Orthophosphate + THF-L-glutamate (R00942, EC 6.3.2.17). Catalysed by dihydrofolate synthase / folylpolyglutamate synthase: Sbal678_2844.
- Folate => Tetrahydrofolate. Tetrahydrofolate + 2 NADP+ <=> Folate + 2 NADPH + 2 H+ (R00940, EC 1.5.1.3). Catalysed by dihydrofolate reductase: Sbal678_1101.
- Dihydrofolate <=> Folate. Dihydrofolate + NADP+ <=> Folate + NADPH + H+ (R02236, EC 1.5.1.3). Catalysed by dihydrofolate reductase: Sbal678_1101.
- Tetrahydrobiopterin => 4a-Hydroxytetrahydrobiopterin. L-Phenylalanine + Tetrahydrobiopterin + Oxygen <=> L-Tyrosine + 4a-Hydroxytetrahydrobiopterin (R07211, EC 1.14.16.1). Catalysed by phenylalanine-4-hydroxylase: Sbal678_1551.
- 4a-Hydroxytetrahydrobiopterin => Dihydrobiopterin. 4a-Hydroxytetrahydrobiopterin <=> Dihydrobiopterin + H2O (R04734, EC 4.2.1.96). Catalysed by 4a-hydroxytetrahydrobiopterin dehydratase: Sbal678_1552.
- 7,8-Dihydrobiopterin => Tetrahydrobiopterin. Tetrahydrobiopterin + NADP+ <=> 7,8-Dihydrobiopterin + NADPH + H+ (R11765, EC 1.5.1.3). Catalysed by dihydrofolate reductase: Sbal678_1101.
- Molybdoenzyme molybdenum cofactor => Guanylyl molybdenum cofactor. Molybdoenzyme molybdenum cofactor + GTP <=> Guanylyl molybdenum cofactor + Diphosphate (R11581, EC 2.7.7.77). Catalysed by molybdenum cofactor guanylyltransferase: Sbal678_4489.
- Molybdoenzyme molybdenum cofactor => Cytidylyl molybdenum cofactor. Molybdoenzyme molybdenum cofactor + CTP <=> Cytidylyl molybdenum cofactor + Diphosphate (R11582, EC 2.7.7.76). Catalysed by molybdenum cofactor cytidylyltransferase: Sbal678_2834.
- Chorismate => 4-Amino-4-deoxychorismate. Chorismate + L-Glutamine <=> 4-Amino-4-deoxychorismate + L-Glutamate (R01716, EC 2.6.1.85). Catalysed by para-aminobenzoate synthetase component II: Sbal678_3914; para-aminobenzoate synthetase component I: Sbal678_1989.
- 4-Amino-4-deoxychorismate => 4-Aminobenzoate. 4-Amino-4-deoxychorismate <=> 4-Aminobenzoate + Pyruvate (R05553, EC 4.1.3.38). Catalysed by 4-amino-4-deoxychorismate lyase: Sbal678_2577.
- THF-polyglutamate <=> THF-polyglutamate. ATP + THF-polyglutamate(n) + L-Glutamate <=> ADP + Orthophosphate + THF-polyglutamate(n+1) (R04241, EC 6.3.2.17). Catalysed by dihydrofolate synthase / folylpolyglutamate synthase: Sbal678_2844.

Compounds on the reference map, across all species
GTP; Tetrahydrofolate; 5-Phospho-alpha-D-ribose 1-diphosphate; 4-Hydroxybenzoate; Chorismate; Glycolaldehyde; Dihydrobiopterin; Tetrahydrobiopterin; Dihydrofolate; Folate; 4-Aminobenzoate; Sepiapterin; Dihydropteroate; 5,6,7,8-Tetrahydromethanopterin; 6-(Hydroxymethyl)-7,8-dihydropterin; 2,5-Diamino-6-(5-phospho-D-ribosylamino)pyrimidin-4(3H)-one; Pyrimidodiazepine; 7,8-Dihydrobiopterin; THF-polyglutamate; 6-Pyruvoyltetrahydropterin; 6-Lactoyl-5,6,7,8-tetrahydropterin; 6-Hydroxymethyl-7,8-dihydropterin diphosphate; 7,8-Dihydroneopterin; 7,8-Dihydroneopterin 3'-triphosphate; Formamidopyrimidine nucleoside triphosphate; 2,5-Diaminopyrimidine nucleoside triphosphate; Molybdopterin; Dihydroneopterin phosphate; Neopterin; 7,8-Dihydromethanopterin; 2,5-Diamino-6-(5'-triphosphoryl-3',4'-trihydroxy-2'-oxopentyl)-amino-4-oxopyrimidine; Biopterin; THF-L-glutamate; 4-Amino-4-deoxychorismate; 4a-Hydroxytetrahydrobiopterin; 7-Cyano-7-carbaguanine; 7-Aminomethyl-7-carbaguanine; Molybdoenzyme molybdenum cofactor; Precursor Z; Tetrahydrosarcinapterin; Adenylated molybdopterin; Guanylyl molybdenum cofactor; 6-Carboxy-5,6,7,8-tetrahydropterin; 7-Carboxy-7-carbaguanine; L-threo-Tetrahydrobiopterin; 4-(beta-D-Ribofuranosyl)aniline 5'-phosphate; N-[(7,8-Dihydropterin-6-yl)methyl]-4-(beta-D-ribofuranosyl)aniline 5'-phosphate; 7,8-Dihydroneopterin 2'-phosphate; 7,8-Dihydroneopterin 2',3'-cyclic phosphate; 5,6,7,8-Tetrahydromonapterin; 7,8-Dihydromonapterin; 7,8-Dihydroxanthopterin; 7,8-Dihydromonapterin 3'-triphosphate; 4-(beta-D-Ribofuranosyl)phenol 5'-phosphate; (8S)-3',8-Cyclo-7,8-dihydroguanosine 5'-triphosphate; Cytidylyl molybdenum cofactor; Thio-molybdenum cofactor; 6-(1'-Hydroxy-2'-oxopropyl)-tetrahydropterin

Modules complete in this genome
- Tetrahydrofolate biosynthesis, GTP => THF (M00126)
- Molybdenum cofactor biosynthesis, GTP => molybdenum cofactor (M00880)

Related pathways
- Purine metabolism; Benzoate degradation; Phenylalanine, tyrosine and tryptophan biosynthesis; One carbon pool by folate; Methane metabolism
